# Biosynthesis of cofactors - Nocardioides renjunii
KEGG pathway nrn01240
Organism: Nocardioides renjunii (Prokaryotes > Bacteria > Actinomycetota > Nocardioides)
Projected from a reference pathway through KEGG orthologs, so not all of it need apply to this organism.
Only part of this genome's gene assignments is listed here.
Class: Pathway map

Lipoic acid biosynthesis, plants and bacteria, octanoyl-ACP => dihydrolipoyl-E2/H (module M00881, complete in this genome):
(1) Octanoyl-[acp] => [Lipoyl-carrier protein E2]-N6-octanoyl-L-lysine. Octanoyl-[acp] + Lipoyl-carrier protein E2 <=> [Lipoyl-carrier protein E2]-N6-octanoyl-L-lysine + Acyl-carrier protein (R12427, EC 2.3.1.181). Catalysed by lipoyl(octanoyl) transferase: lipB (SHK17_08505).
(2) [Lipoyl-carrier protein E2]-N6-octanoyl-L-lysine => Enzyme N6-(dihydrolipoyl)lysine. [Lipoyl-carrier protein E2]-N6-octanoyl-L-lysine + [Fe-S] cluster scaffold protein carrying a [4Fe-4S]2+ cluster + 2 S-Adenosyl-L-methionine + 2 Reduced [2Fe-2S] ferredoxin + 8 H+ <=> Enzyme N6-(dihydrolipoyl)lysine + [Fe-S] cluster scaffold protein + 2 Hydrogen sulfide + 4 Fe2+ + 2 L-Methionine + 2 5'-Deoxyadenosine + 2 Oxidized [2Fe-2S] ferredoxin (R12423, EC 2.8.1.8). Catalysed by lipoyl synthase: lipA (SHK17_08500).
(3) From the substrate of step 1: Octanoyl-[acp] => [Glycine cleavage system H]-N6-octanoyl-L-lysine. Octanoyl-[acp] + Glycine cleavage system H <=> [Glycine cleavage system H]-N6-octanoyl-L-lysine + Acyl-carrier protein (R12428, EC 2.3.1.181). Catalysed by lipoyl(octanoyl) transferase: lipB.
(4) [Glycine cleavage system H]-N6-octanoyl-L-lysine => Dihydrolipoylprotein. [Glycine cleavage system H]-N6-octanoyl-L-lysine + [Fe-S] cluster scaffold protein carrying a [4Fe-4S]2+ cluster + 2 S-Adenosyl-L-methionine + 2 Reduced [2Fe-2S] ferredoxin + 8 H+ <=> Dihydrolipoylprotein + [Fe-S] cluster scaffold protein + 2 Hydrogen sulfide + 4 Fe2+ + 2 L-Methionine + 2 5'-Deoxyadenosine + 2 Oxidized [2Fe-2S] ferredoxin (R12424, EC 2.8.1.8). Catalysed by lipoyl synthase: lipA.

Pantothenate biosynthesis, valine/L-aspartate => pantothenate (module M00119, complete in this genome):
(1) L-Valine <=> 3-Methyl-2-oxobutanoic acid. Reaction R01214.
(2) 3-Methyl-2-oxobutanoic acid => 2-Dehydropantoate. 5,10-Methylenetetrahydrofolate + 3-Methyl-2-oxobutanoic acid + H2O <=> Tetrahydrofolate + 2-Dehydropantoate (R01226, EC 2.1.2.11). Catalysed by 3-methyl-2-oxobutanoate hydroxymethyltransferase: panB (SHK17_07845).
(3) 2-Dehydropantoate => (R)-Pantoate. Reaction R02472.
(4) New starting compound: L-Aspartate => beta-Alanine. L-Aspartate <=> beta-Alanine + CO2 (R00489, EC 4.1.1.11). Catalysed by aspartate 1-decarboxylase: panD (SHK17_02460).
(5) (R)-Pantoate + beta-Alanine => Pantothenate. ATP + (R)-Pantoate + beta-Alanine <=> AMP + Diphosphate + Pantothenate (R02473, EC 6.3.2.1). Catalysed by pantoate--beta-alanine ligase: panC (SHK17_02455).

Coenzyme A biosynthesis, pantothenate => CoA (module M00120, complete in this genome):
(1) Pantothenate => D-4'-Phosphopantothenate. ATP + Pantothenate <=> ADP + D-4'-Phosphopantothenate (R03018, EC 2.7.1.33). Catalysed by type I pantothenate kinase: coaA (SHK17_04375).
(2) D-4'-Phosphopantothenate => (R)-4'-Phosphopantothenoyl-L-cysteine. Reaction R04230 or R04231.
(3) (R)-4'-Phosphopantothenoyl-L-cysteine => Pantetheine 4'-phosphate. Reaction R03269.
(4) Pantetheine 4'-phosphate => Dephospho-CoA. ATP + Pantetheine 4'-phosphate <=> Diphosphate + Dephospho-CoA (R03035, EC 2.7.7.3). Catalysed by pantetheine-phosphate adenylyltransferase: coaD (SHK17_14105).
(5) Dephospho-CoA => CoA. ATP + Dephospho-CoA <=> ADP + CoA (R00130, EC 2.7.1.24). Catalysed by dephospho-CoA kinase: coaE (SHK17_09275).

Adenine ribonucleotide biosynthesis, IMP => ADP,ATP (module M00049, complete in this genome):
(1) IMP => N6-(1,2-Dicarboxyethyl)-AMP. Reaction R01135.
(2) N6-(1,2-Dicarboxyethyl)-AMP => AMP. N6-(1,2-Dicarboxyethyl)-AMP <=> Fumarate + AMP (R01083, EC 4.3.2.2). Catalysed by adenylosuccinate lyase: purB (SHK17_18725).
(3) AMP => ADP. Reaction R00127 or R00333.
(4) ADP => ATP. ATP + NDP <=> ADP + Nucleoside triphosphate (R00331, EC 2.7.4.6). Catalysed by nucleoside-diphosphate kinase: ndk (SHK17_14865).

Heme biosynthesis, plants and bacteria, glutamate => heme (module M00121, partly present):
(1) L-Glutamate => L-Glutamyl-tRNA(Glu). tRNA(Glu) + L-Glutamate + ATP <=> L-Glutamyl-tRNA(Glu) + Diphosphate + AMP (R05578, EC 6.1.1.17). Catalysed by glutamyl-tRNA synthetase: gltX (SHK17_14255).
(2) L-Glutamyl-tRNA(Glu) => (S)-4-Amino-5-oxopentanoate. Reaction R04109.
(3) (S)-4-Amino-5-oxopentanoate => 5-Aminolevulinate. Reaction R02272.
(4) 5-Aminolevulinate => Porphobilinogen. 2 5-Aminolevulinate <=> Porphobilinogen + 2 H2O (R00036, EC 4.2.1.24). Catalysed by porphobilinogen synthase: hemB (SHK17_02680).
(5) Porphobilinogen => Hydroxymethylbilane. 4 Porphobilinogen + H2O <=> Hydroxymethylbilane + 4 Ammonia (R00084, EC 2.5.1.61). Catalysed by hydroxymethylbilane synthase: hemC (SHK17_02670).
(6) Hydroxymethylbilane => Uroporphyrinogen III. Reaction R03165.
(7) Uroporphyrinogen III => Coproporphyrinogen III. Uroporphyrinogen III <=> Coproporphyrinogen III + 4 CO2 (R03197, EC 4.1.1.37). Catalysed by uroporphyrinogen decarboxylase: hemE (SHK17_17105).
(8) Coproporphyrinogen III => Protoporphyrinogen IX. Reaction R03220 or R06895.
(9) Protoporphyrinogen IX => Protoporphyrin. Protoporphyrinogen IX + 3 Oxygen <=> Protoporphyrin + 3 Hydrogen peroxide (R03222, EC 1.3.3.4). Catalysed by protoporphyrinogen/coproporphyrinogen III oxidase: hemG (SHK17_17065).
(10) Protoporphyrin => Heme. Reaction R00310.

Siroheme biosynthesis, glutamyl-tRNA => siroheme (module M00846, partly present):
(1) L-Glutamyl-tRNA(Glu) => (S)-4-Amino-5-oxopentanoate. Reaction R04109.
(2) (S)-4-Amino-5-oxopentanoate => 5-Aminolevulinate. Reaction R02272.
(3) 5-Aminolevulinate => Porphobilinogen. Reaction R00036 (hemB), as in step 4 of module M00121.
(4) Porphobilinogen => Hydroxymethylbilane. Reaction R00084 (hemC), as in step 5 of module M00121.
(5) Hydroxymethylbilane => Uroporphyrinogen III. Reaction R03165.
(6) Uroporphyrinogen III => Precorrin 2. 2 S-Adenosyl-L-methionine + Uroporphyrinogen III <=> 2 S-Adenosyl-L-homocysteine + Precorrin 2 (R03194, EC 2.1.1.107). Catalysed by uroporphyrin-III C-methyltransferase / precorrin-2 dehydrogenase / sirohydrochlorin ferrochelatase: cobA (SHK17_11750).
(7) Precorrin 2 => Sirohydrochlorin. Precorrin 2 + NAD+ <=> Sirohydrochlorin + NADH + H+ (R03947, EC 1.3.1.76). Catalysed by uroporphyrin-III C-methyltransferase / precorrin-2 dehydrogenase / sirohydrochlorin ferrochelatase: cobA.
(8) Sirohydrochlorin => Siroheme. Siroheme + 2 H+ <=> Fe2+ + Sirohydrochlorin (R02864, EC 4.99.1.4). Catalysed by uroporphyrin-III C-methyltransferase / precorrin-2 dehydrogenase / sirohydrochlorin ferrochelatase: cobA.

Heme biosynthesis, bacteria, glutamyl-tRNA => coproporphyrin III => heme (module M00926, partly present):
(1) L-Glutamyl-tRNA(Glu) => (S)-4-Amino-5-oxopentanoate. Reaction R04109.
(2) (S)-4-Amino-5-oxopentanoate => 5-Aminolevulinate. Reaction R02272.
(3) 5-Aminolevulinate => Porphobilinogen. Reaction R00036 (hemB), as in step 4 of module M00121.
(4) Porphobilinogen => Hydroxymethylbilane. Reaction R00084 (hemC), as in step 5 of module M00121.
(5) Hydroxymethylbilane => Uroporphyrinogen III. Reaction R03165.
(6) Uroporphyrinogen III => Coproporphyrinogen III. Reaction R03197 (hemE), as in step 7 of module M00121.
(7) Coproporphyrinogen III => Coproporphyrin III. Coproporphyrinogen III + 3 Oxygen <=> Coproporphyrin III + 3 Hydrogen peroxide (R04178, EC 1.3.3.15). Catalysed by protoporphyrinogen/coproporphyrinogen III oxidase: hemG.
(8) Coproporphyrin III => Fe-coproporphyrin III. Reaction R11329.
(9) Fe-coproporphyrin III => Heme. Fe-coproporphyrin III + 2 Hydrogen peroxide <=> Heme + 2 CO2 + 4 H2O (R11522, EC 1.3.98.5). Catalysed by hydrogen peroxide-dependent heme synthase: hemQ (SHK17_17060).

Pyrimidine ribonucleotide biosynthesis, UMP => UDP/UTP,CDP/CTP (module M00052, partly present):
(1) UMP <=> UDP. ATP + UMP <=> ADP + UDP (R00158, EC 2.7.4.22). Catalysed by uridylate kinase: pyrH (SHK17_13880).
(2) UDP <=> UTP. ATP + UDP <=> ADP + UTP (R00156, EC 2.7.4.6). Catalysed by nucleoside-diphosphate kinase: ndk.
(3) UTP => CTP. Reaction R00571 or R00573.
(4) CTP <=> CDP. ATP + CDP <=> ADP + CTP (R00570, EC 2.7.4.6). Catalysed by nucleoside-diphosphate kinase: ndk.

NAD biosynthesis, aspartate => quinolinate => NAD (module M00115, partly present):
(1) L-Aspartate => Iminoaspartate. Reaction R00481 or R07410 or R07407.
(2) Iminoaspartate => Quinolinate. Quinolinate + 2 H2O + Orthophosphate <=> Iminoaspartate + Glycerone phosphate (R04292, EC 2.5.1.72). Catalysed by quinolinate synthase: nadA (SHK17_13560).
(3) Quinolinate => Nicotinate D-ribonucleotide. Nicotinate D-ribonucleotide + Diphosphate + CO2 <=> Quinolinate + 5-Phospho-alpha-D-ribose 1-diphosphate (R03348, EC 2.4.2.19). Catalysed by nicotinate-nucleotide pyrophosphorylase (carboxylating): nadC (SHK17_02470).
(4) Nicotinate D-ribonucleotide => Deamino-NAD+. ATP + Nicotinate D-ribonucleotide <=> Diphosphate + Deamino-NAD+ (R03005, EC 2.7.7.18). Catalysed by nicotinate-nucleotide adenylyltransferase: nadD (SHK17_07025).
(5) Deamino-NAD+ => NAD+. Reaction R00189 or R00257.

Molybdenum cofactor biosynthesis, GTP => molybdenum cofactor (module M00880, partly present):
(1) GTP => (8S)-3',8-Cyclo-7,8-dihydroguanosine 5'-triphosphate. GTP + S-Adenosyl-L-methionine + Reduced acceptor <=> (8S)-3',8-Cyclo-7,8-dihydroguanosine 5'-triphosphate + 5'-Deoxyadenosine + L-Methionine + Acceptor (R09394, EC 4.1.99.22). Catalysed by GTP 3',8-cyclase: moaA (SHK17_11875).
(2) (8S)-3',8-Cyclo-7,8-dihydroguanosine 5'-triphosphate => Precursor Z. (8S)-3',8-Cyclo-7,8-dihydroguanosine 5'-triphosphate + H2O <=> Precursor Z + Diphosphate (R11372, EC 4.6.1.17). Catalysed by cyclic pyranopterin monophosphate synthase: moaC (SHK17_17830).
(3) Precursor Z => Molybdopterin. Precursor Z + 2 Thiocarboxy-[sulfur-carrier protein] <=> Molybdopterin + 2 Sulfur-carrier protein (R09395, EC 2.8.1.12). Catalysed by molybdopterin synthase catalytic subunit: SHK17_05975.
(4) Molybdopterin => Adenylated molybdopterin. Reaction R09726.
(5) Adenylated molybdopterin => Molybdoenzyme molybdenum cofactor. Reaction R09735.

Further reactions:
Cobalt-sirohydrochlorin => Cobalt-factor III. Cobalt-sirohydrochlorin + S-Adenosyl-L-methionine <=> Cobalt-factor III + S-Adenosyl-L-homocysteine (R05808, EC 2.1.1.151). Catalysed by precorrin-2 C20-methyltransferase / precorrin-3B C17-methyltransferase: SHK17_19025.
Cobalt-dihydro-precorrin 6 => Cobalt-precorrin 7. Cobalt-dihydro-precorrin 6 + S-Adenosyl-L-methionine <=> Cobalt-precorrin 7 + S-Adenosyl-L-homocysteine + CO2 (R07774, EC 2.1.1.196). Catalysed by precorrin-6B C5,15-methyltransferase / cobalt-precorrin-6B C5,C15-methyltransferase: cbiE (SHK17_19130).
Cobalt-precorrin 7 => Cobalt-precorrin 8. Cobalt-precorrin 7 + S-Adenosyl-L-methionine <=> Cobalt-precorrin 8 + S-Adenosyl-L-homocysteine (R07775, EC 2.1.1.289). Catalysed by precorrin-6B C5,15-methyltransferase / cobalt-precorrin-6B C5,C15-methyltransferase: cbiE.
Isochorismate => 2-Succinyl-5-enolpyruvyl-6-hydroxy-3-cyclohexene-1-carboxylate. Isochorismate + 2-Oxoglutarate <=> 2-Succinyl-5-enolpyruvyl-6-hydroxy-3-cyclohexene-1-carboxylate + CO2 (R08165, EC 2.2.1.9). Catalysed by 2-succinyl-5-enolpyruvyl-6-hydroxy-3-cyclohexene-1-carboxylate synthase: menD (SHK17_02775).
2-Succinylbenzoyl-CoA => 1,4-Dihydroxy-2-naphthoyl-CoA. 2-Succinylbenzoyl-CoA <=> 1,4-Dihydroxy-2-naphthoyl-CoA + H2O (R07263, EC 4.1.3.36). Catalysed by naphthoate synthase: SHK17_00990.
Precorrin 2 => Precorrin 3A. S-Adenosyl-L-methionine + Precorrin 2 <=> S-Adenosyl-L-homocysteine + Precorrin 3A + H+ (R03948, EC 2.1.1.130). Catalysed by precorrin-2 C20-methyltransferase / precorrin-3B C17-methyltransferase: SHK17_19025.
Precorrin 3B => Precorrin 4. S-Adenosyl-L-methionine + Precorrin 3B <=> S-Adenosyl-L-homocysteine + Precorrin 4 (R05180, EC 2.1.1.131). Catalysed by precorrin-2 C20-methyltransferase / precorrin-3B C17-methyltransferase: SHK17_19025.
Precorrin 5 => Precorrin 6X. Precorrin 6X + Acetate + S-Adenosyl-L-homocysteine <=> Precorrin 5 + S-Adenosyl-L-methionine + H2O (R05219, EC 2.1.1.152). Catalysed by precorrin-6A synthase: cobF (SHK17_18985).
Precorrin 6Y => Precorrin 8X. 2 S-Adenosyl-L-methionine + Precorrin 6Y <=> 2 S-Adenosyl-L-homocysteine + Precorrin 8X + CO2 (R05149, EC 2.1.1.132). Catalysed by precorrin-6B C5,15-methyltransferase / cobalt-precorrin-6B C5,C15-methyltransferase: cbiE.
Hydrogenobyrinate a,c diamide => Cob(II)yrinate a,c diamide. Hydrogenobyrinate a,c diamide + Cobalt ion + ATP + H2O <=> Cob(II)yrinate a,c diamide + Orthophosphate + ADP + H+ (R05227, EC 6.6.1.2). Catalysed by cobaltochelatase CobN: cobN (SHK17_18990).
3-Ketoglutaryl-[acp] methyl ester => 3-Hydroxyglutaryl-[acp] methyl ester. 3-Ketoglutaryl-[acp] methyl ester + NADPH + H+ <=> 3-Hydroxyglutaryl-[acp] methyl ester + NADP+ (R10116, EC 1.1.1.100). Catalysed by 3-oxoacyl-[acyl-carrier protein] reductase: fabG (SHK17_15490).
3-Ketopimeloyl-[acp] methyl ester => 3-Hydroxypimeloyl-[acp] methyl ester. 3-Ketopimeloyl-[acp] methyl ester + NADPH + H+ <=> 3-Hydroxypimeloyl-[acp] methyl ester + NADP+ (R10120, EC 1.1.1.100). Catalysed by 3-oxoacyl-[acyl-carrier protein] reductase: fabG.
GTP => 2,5-Diamino-6-(5-phospho-D-ribosylamino)pyrimidin-4(3H)-one. GTP + 4 H2O <=> Formate + 2,5-Diamino-6-(5-phospho-D-ribosylamino)pyrimidin-4(3H)-one + 2 Orthophosphate (R00425, EC 3.5.4.25). Catalysed by 3,4-dihydroxy 2-butanone 4-phosphate synthase / GTP cyclohydrolase II: SHK17_11535.
2,5-Diamino-6-(5-phospho-D-ribosylamino)pyrimidin-4(3H)-one => 5-Amino-6-(5'-phosphoribosylamino)uracil. 2,5-Diamino-6-(5-phospho-D-ribosylamino)pyrimidin-4(3H)-one + H2O <=> 5-Amino-6-(5'-phosphoribosylamino)uracil + Ammonia (R03459, EC 3.5.4.26). Catalysed by diaminohydroxyphosphoribosylaminopyrimidine deaminase / 5-amino-6-(5-phosphoribosylamino)uracil reductase: ribD (SHK17_11550).
5-Amino-6-(5'-phosphoribosylamino)uracil => 5-Amino-6-(5'-phospho-D-ribitylamino)uracil. 5-Amino-6-(5'-phospho-D-ribitylamino)uracil + NADP+ <=> 5-Amino-6-(5'-phosphoribosylamino)uracil + NADPH + H+ (R03458, EC 1.1.1.193). Catalysed by diaminohydroxyphosphoribosylaminopyrimidine deaminase / 5-amino-6-(5-phosphoribosylamino)uracil reductase: ribD.
D-Ribulose 5-phosphate => L-3,4-Dihydroxybutan-2-one 4-phosphate. D-Ribulose 5-phosphate <=> L-3,4-Dihydroxybutan-2-one 4-phosphate + Formate (R07281, EC 4.1.99.12). Catalysed by 3,4-dihydroxy 2-butanone 4-phosphate synthase / GTP cyclohydrolase II: SHK17_11535.
5-Amino-6-(1-D-ribitylamino)uracil + L-3,4-Dihydroxybutan-2-one 4-phosphate => 6,7-Dimethyl-8-(D-ribityl)lumazine. 5-Amino-6-(1-D-ribitylamino)uracil + L-3,4-Dihydroxybutan-2-one 4-phosphate <=> 6,7-Dimethyl-8-(D-ribityl)lumazine + 2 H2O + Orthophosphate (R04457, EC 2.5.1.78). Catalysed by 6,7-dimethyl-8-ribityllumazine synthase: ribH (SHK17_11530).
Cob(II)yrinate a,c diamide => Adenosyl cobyrinate a,c diamide. 2 ATP + 2 Cob(II)yrinate a,c diamide + [Reduced NADPH---hemoprotein reductase] <=> 2 Triphosphate + 2 Adenosyl cobyrinate a,c diamide + [Oxidized NADPH---hemoprotein reductase] (R12184, EC 2.5.1.17). Catalysed by cob(I)alamin adenosyltransferase: cobO (SHK17_19145).
Adenosyl cobinamide => Adenosyl cobinamide phosphate. Adenosyl cobinamide + ATP <=> Adenosyl cobinamide phosphate + ADP (R05221, EC 2.7.1.156). Catalysed by adenosylcobinamide kinase / adenosylcobinamide-phosphate guanylyltransferase: cobU (SHK17_07945).
Adenosyl cobinamide => Adenosyl cobinamide phosphate. Adenosyl cobinamide + GTP <=> Adenosyl cobinamide phosphate + GDP (R06558, EC 2.7.1.156). Catalysed by adenosylcobinamide kinase / adenosylcobinamide-phosphate guanylyltransferase: cobU.
Adenosyl cobinamide phosphate => Adenosine-GDP-cobinamide. Adenosyl cobinamide phosphate + GTP <=> Adenosine-GDP-cobinamide + Diphosphate (R05222, EC 2.7.7.62). Catalysed by adenosylcobinamide kinase / adenosylcobinamide-phosphate guanylyltransferase: cobU.
Dimethylbenzimidazole => N1-(5-Phospho-alpha-D-ribosyl)-5,6-dimethylbenzimidazole. Nicotinate D-ribonucleotide + Dimethylbenzimidazole <=> Nicotinate + N1-(5-Phospho-alpha-D-ribosyl)-5,6-dimethylbenzimidazole + H+ (R04148, EC 2.4.2.21). Catalysed by nicotinate-nucleotide--dimethylbenzimidazole phosphoribosyltransferase: cobT (SHK17_07960).
L-Tryptophan => L-Formylkynurenine. L-Tryptophan + Oxygen <=> L-Formylkynurenine (R00678, EC 1.13.11.11). Catalysed by tryptophan 2,3-dioxygenase: SHK17_12300.
3-Hydroxy-L-kynurenine => 3-Hydroxyanthranilate. 3-Hydroxy-L-kynurenine + H2O <=> 3-Hydroxyanthranilate + L-Alanine (R02668, EC 3.7.1.3). Catalysed by kynureninase: kynU (SHK17_14565).
7,8-Dihydroneopterin => 6-(Hydroxymethyl)-7,8-dihydropterin. 7,8-Dihydroneopterin <=> Glycolaldehyde + 6-(Hydroxymethyl)-7,8-dihydropterin (R03504, EC 4.1.2.25). Catalysed by 7,8-dihydroneopterin aldolase/epimerase/oxygenase: folB (SHK17_02375).
2-Oxo-3-hydroxy-4-phosphobutanoate <=> O-Phospho-4-hydroxy-L-threonine. O-Phospho-4-hydroxy-L-threonine + 2-Oxoglutarate <=> 2-Oxo-3-hydroxy-4-phosphobutanoate + L-Glutamate (R05085, EC 2.6.1.52). Catalysed by phosphoserine aminotransferase: serC (SHK17_17970).
Pyridoxine phosphate => Pyridoxal phosphate. Pyridoxine phosphate + Oxygen <=> Hydrogen peroxide + Pyridoxal phosphate (R00278, EC 1.4.3.5). Catalysed by pyridoxamine 5'-phosphate oxidase: pdxH (SHK17_17945).
L-Glutamine => Carbamoyl phosphate. 2 ATP + L-Glutamine + HCO3- + H2O <=> 2 ADP + Orthophosphate + L-Glutamate + Carbamoyl phosphate (R00575, EC 6.3.5.5). Catalysed by carbamoyl-phosphate synthase large subunit: carB (SHK17_09690); carbamoyl-phosphate synthase small subunit: carA (SHK17_09685).
N-Carbamoyl-L-aspartate => (S)-Dihydroorotate. (S)-Dihydroorotate + H2O <=> N-Carbamoyl-L-aspartate (R01993, EC 3.5.2.3). Catalysed by dihydroorotase: SHK17_09655.
Orotate + 5-Phospho-alpha-D-ribose 1-diphosphate => Orotidine 5'-phosphate. Orotidine 5'-phosphate + Diphosphate <=> Orotate + 5-Phospho-alpha-D-ribose 1-diphosphate (R01870, EC 2.4.2.10). Catalysed by orotate phosphoribosyltransferase: pyrE (SHK17_18800).
Orotidine 5'-phosphate => UMP. Orotidine 5'-phosphate <=> UMP + CO2 (R00965, EC 4.1.1.23). Catalysed by orotidine-5'-phosphate decarboxylase: pyrF (SHK17_09710).
(2S)-2-Phospholactate => (2S)-Lactyl-2-diphospho-5'-guanosine. (2S)-2-Phospholactate + GTP <=> (2S)-Lactyl-2-diphospho-5'-guanosine + Diphosphate (R09397, EC 2.7.7.68). Catalysed by 2-phospho-L-lactate/phosphoenolpyruvate guanylyltransferase: cofC (SHK17_14165).
(2S)-Lactyl-2-diphospho-5'-guanosine + 7,8-Didemethyl-8-hydroxy-5-deazariboflavin => Coenzyme F420-0. 7,8-Didemethyl-8-hydroxy-5-deazariboflavin + (2S)-Lactyl-2-diphospho-5'-guanosine <=> Coenzyme F420-0 + GMP (R09398, EC 2.7.8.28). Catalysed by LPPG:FO 2-phospho-L-lactate transferase: cofD (SHK17_05420).
Tetrahydrofolate => 5,10-Methylenetetrahydrofolate. 5,10-Methylenetetrahydrofolate + Glycine + H2O <=> Tetrahydrofolate + L-Serine (R00945, EC 2.1.2.1). Catalysed by glycine hydroxymethyltransferase: SHK17_08885.
D-Ribose 5-phosphate + D-Glyceraldehyde 3-phosphate + L-Glutamine => Pyridoxal phosphate. D-Ribose 5-phosphate + D-Glyceraldehyde 3-phosphate + L-Glutamine <=> Pyridoxal phosphate + L-Glutamate + 3 H2O + Orthophosphate (R10089, EC 4.3.3.6). Catalysed by pyridoxal 5'-phosphate synthase pdxS subunit: pdxS (SHK17_12620); pyridoxal 5'-phosphate synthase pdxT subunit: pdxT (SHK17_12610).
Chorismate => 4-Amino-4-deoxychorismate. Chorismate + L-Glutamine <=> 4-Amino-4-deoxychorismate + L-Glutamate (R01716, EC 2.6.1.85). Catalysed by para-aminobenzoate synthetase component I: SHK17_19935.
Phylloquinone => Phylloquinol. Phylloquinone + NADH + H+ <=> Phylloquinol + NAD+ (R03816, EC 1.6.5.2). Catalysed by NAD(P)H dehydrogenase (quinone): wrbA (SHK17_08105).
GTP => 7,8-Dihydroneopterin 3'-triphosphate. GTP + H2O <=> 7,8-Dihydroneopterin 3'-triphosphate + Formate (R00424, EC 3.5.4.16). Catalysed by GTP cyclohydrolase IA: folE (SHK17_02365).
Menaquinone => Menaquinol. Menaquinone + H+ + NADH <=> Menaquinol + NAD+ (R02964, EC 1.6.5.2). Catalysed by NAD(P)H dehydrogenase (quinone): wrbA.
Enzyme N6-(dihydrolipoyl)lysine <=> Enzyme N6-(lipoyl)lysine. Enzyme N6-(dihydrolipoyl)lysine + NAD+ <=> Enzyme N6-(lipoyl)lysine + NADH + H+ (R07618, EC 1.8.1.4). Catalysed by dihydrolipoyl dehydrogenase: lpdA (SHK17_05135), lpdA (SHK17_08530).
Pyridoxal <=> Pyridoxal phosphate. ATP + Pyridoxal <=> ADP + Pyridoxal phosphate (R00174, EC 2.7.1.35). Catalysed by pyridoxine kinase: pdxY (SHK17_03525).
L-Methionine => S-Adenosyl-L-methionine. Orthophosphate + Diphosphate + S-Adenosyl-L-methionine <=> ATP + L-Methionine + H2O (R00177, EC 2.5.1.6). Catalysed by S-adenosylmethionine synthetase: metK (SHK17_09740).
Cob(I)alamin => Cobamide coenzyme. ATP + Cob(I)alamin <=> Triphosphate + Cobamide coenzyme (R01492, EC 2.5.1.17). Catalysed by cob(I)alamin adenosyltransferase: cobO.
Pyridoxine <=> Pyridoxine phosphate. ATP + Pyridoxine <=> ADP + Pyridoxine phosphate (R01909, EC 2.7.1.35). Catalysed by pyridoxine kinase: pdxY.
3-(4-Hydroxyphenyl)pyruvate => Homogentisate. 3-(4-Hydroxyphenyl)pyruvate + Oxygen <=> Homogentisate + CO2 (R02521, EC 1.13.11.27). Catalysed by 4-hydroxyphenylpyruvate dioxygenase: hppD (SHK17_15435).
Reduced FMN => Dimethylbenzimidazole. Reduced FMN + Oxygen <=> Dimethylbenzimidazole + D-Erythrose 4-phosphate + H2O (R09083, EC 1.13.11.79). Catalysed by 5,6-dimethylbenzimidazole synthase: bluB (SHK17_19140).

Other genes on the map:
folK (SHK17_02380): 2-amino-4-hydroxy-6-hydroxymethyldihydropteridine diphosphokinase [K00950; EC 2.7.6.3]

Modules complete in this genome:
Adenine ribonucleotide biosynthesis, IMP => ADP,ATP (M00049)
Pantothenate biosynthesis, valine/L-aspartate => pantothenate (M00119)
Coenzyme A biosynthesis, pantothenate => CoA (M00120)
Lipoic acid biosynthesis, plants and bacteria, octanoyl-ACP => dihydrolipoyl-E2/H (M00881)
Pyridoxal phosphate biosynthesis, R5P + glyceraldehyde-3P + glutamine => pyridoxal-P (M00916)
